Cardiolipin Biosynthesis CL(12:0/a-13:0/17:0/25:0) (SMP0191737)

Organism: Homo sapiens
Category: Metabolite Pathway / Metabolic

Summary
Cardiolipin (CL) is an important component of the inner mitochondrial membrane where it constitutes about 20% of the total lipid composition. It is essential for the optimal function of numerous enzymes that are involved in mitochondrial energy metabolism (Wikipedia). Cardiolipin biosynthesis occurs mainly in the mitochondria, but there also exists an alternative synthesis route for CDP-diacylglycerol that takes place in the endoplasmic reticulum. This second route may supplement this pathway. All membrane-localized enzymes are coloured dark green in the image. First, dihydroxyacetone phosphate (or glycerone phosphate) from glycolysis is used by the cytosolic enzyme glycerol-3-phosphate dehydrogenase [NAD(+)] to synthesize sn-glycerol 3-phosphate. Second, the mitochondrial outer membrane enzyme glycerol-3-phosphate acyltransferase esterifies an acyl-group to the sn-1 position of sn-glycerol 3-phosphate to form 1-acyl-sn-glycerol 3-phosphate (lysophosphatidic acid or LPA). Third, the enzyme 1-acyl-sn-glycerol-3-phosphate acyltransferase converts LPA into phosphatidic acid (PA or 1,2-diacyl-sn-glycerol 3-phosphate) by esterifying an acyl-group to the sn-2 position of the glycerol backbone. PA is then transferred to the inner mitochondrial membrane to continue cardiolipin synthesis. Fourth, magnesium-dependent phosphatidate cytidylyltransferase catalyzes the conversion of PA into CDP-diacylglycerol. Fifth, CDP-diacylglycerol--glycerol-3-phosphate 3-phosphatidyltransferase synthesizes phosphatidylglycerophosphate (PGP). Sixth, phosphatidylglycerophosphatase and protein-tyrosine phosphatase dephosphorylates PGP to form phosphatidylglycerol (PG). Last, cardiolipin synthase catalyzes the synthesis of cardiolipin by transferring a phosphatidyl group from a second CDP-diacylglycerol to PG. It requires a divalent metal cation cofactor.

References
PMID 16678169, PMID 21173190, PMID 22409430, PMID 16460752, PMID 24549054, PMID 7772607, PMID 14702039, PMID 17974005